KBase model GCF_000013205.1: Transport, Inner Membrane
Organism: Synechococcus sp. JA-3-3Ab
17 reactions and 21 genes.
The model file names no subsystems; reactions are grouped by the subsystem or pathway that their identifiers have in BiGG, VMH, KEGG or MetaCyc, so a group may be only a fragment of its pathway.

1. Cob(1)alamin transport via ABC system, EC 3.6.3.33
   H2O [cytosol] + ATP [cytosol] + Cbl [extracellular space] → ADP [cytosol] + Phosphate [cytosol] + H+ [cytosol] + Cbl [cytosol]
   Genes: CYA_RS05185

2. ATP phosphohydrolase (glycerol-3-phosphate-importing), EC 3.6.3.20, 7.6.2.j
   H2O [cytosol] + ATP [cytosol] + Glycerol-3-phosphate [extracellular space] → ADP [cytosol] + Phosphate [cytosol] + H+ [cytosol] + Glycerol-3-phosphate [cytosol]
   Genes: CYA_RS13020 or CYA_RS06465 or CYA_RS13025

3. nonpolar-amino-acid-transporting ATPase, EC 3.6.3.22
   H2O [cytosol] + ATP [cytosol] + L-Leucine [extracellular space] → ADP [cytosol] + Phosphate [cytosol] + H+ [cytosol] + L-Leucine [cytosol]
   Genes: CYA_RS12285 or CYA_RS12275 or CYA_RS11640 or CYA_RS12280 or CYA_RS11645

4. spermidine transport via ABC system, EC 3.6.3.31
   H2O [cytosol] + ATP [cytosol] + Spermidine [extracellular space] → ADP [cytosol] + Phosphate [cytosol] + H+ [cytosol] + Spermidine [cytosol]
   Genes: CYA_RS13250 and CYA_RS08765 and CYA_RS08770 and CYA_RS11340

5. putrescine transport via ABC system, EC 3.6.3.31
   H2O [cytosol] + ATP [cytosol] + Putrescine [extracellular space] → ADP [cytosol] + Phosphate [cytosol] + H+ [cytosol] + Putrescine [cytosol]
   Genes: CYA_RS08765 and CYA_RS13250 and CYA_RS08770 and CYA_RS11340

6. L-arabinose transport via ABC system
   H2O [cytosol] + ATP [cytosol] + L-Arabinose [extracellular space] → ADP [cytosol] + Phosphate [cytosol] + H+ [cytosol] + L-Arabinose [cytosol]
   Genes: CYA_RS06795

7. ATP phosphohydrolase (disaccharide-importing), EC 3.6.3.18
   H2O [cytosol] + ATP [cytosol] + Amylotriose [extracellular space] → ADP [cytosol] + Phosphate [cytosol] + H+ [cytosol] + Amylotriose [cytosol]
   Genes: CYA_RS06795

8. ATP phosphohydrolase (polar-amino-acid-importing), EC 3.6.3.21
   H2O [cytosol] + ATP [cytosol] + L-Aspartate [extracellular space] → ADP [cytosol] + Phosphate [cytosol] + L-Aspartate [cytosol] + H+ [cytosol]
   Genes: CYA_RS06030 and CYA_RS06040

9. Maltose-ABC transport, EC 3.6.3.18, 3.6.3.19, 3.A.1.1.-
   H2O [cytosol] + ATP [cytosol] + Maltose [extracellular space] → ADP [cytosol] + Phosphate [cytosol] + H+ [cytosol] + Maltose [cytosol]
   Genes: CYA_RS06795 or CYA_RS06795

10. ATP phosphohydrolase (polar-amino-acid-importing), EC 3.6.3.21
   H2O [cytosol] + ATP [cytosol] + L-Glutamate [extracellular space] → ADP [cytosol] + Phosphate [cytosol] + L-Glutamate [cytosol] + H+ [cytosol]
   Genes: CYA_RS06030 and CYA_RS06040

11. Glycine betaine transport via ABC system, EC 3.A.1.12.-
   H2O [cytosol] + ATP [cytosol] + BET [extracellular space] → ADP [cytosol] + Phosphate [cytosol] + H+ [cytosol] + BET [cytosol]
   Genes: CYA_RS10485 or (CYA_RS10480 and CYA_RS12065)

12. nonpolar-amino-acid-transporting ATPase, EC 3.6.3.22
   H2O [cytosol] + ATP [cytosol] + L-Proline [extracellular space] → ADP [cytosol] + Phosphate [cytosol] + H+ [cytosol] + L-Proline [cytosol]
   Genes: CYA_RS10485 or (CYA_RS10480 and CYA_RS12065)

13. monosaccharide-transporting ATPase, EC 3.6.3.17
   H2O [cytosol] + ATP [cytosol] + D-Ribose [extracellular space] → ADP [cytosol] + Phosphate [cytosol] + H+ [cytosol] + D-Ribose [cytosol]
   Genes: CYA_RS09040 and CYA_RS07470

14. maltohexaose transport via ABC system
   H2O [cytosol] + ATP [cytosol] + Maltohexaose [extracellular space] → ADP [cytosol] + Phosphate [cytosol] + H+ [cytosol] + Maltohexaose [cytosol]
   Genes: CYA_RS06795

15. nonpolar-amino-acid-transporting ATPase, EC 3.6.3.22
   H2O [cytosol] + ATP [cytosol] + L-Isoleucine [extracellular space] → ADP [cytosol] + Phosphate [cytosol] + H+ [cytosol] + L-Isoleucine [cytosol]
   Genes: CYA_RS12285 or CYA_RS12275 or CYA_RS11640 or CYA_RS12280 or CYA_RS11645

16. nonpolar-amino-acid-transporting ATPase, EC 3.6.3.22
   H2O [cytosol] + ATP [cytosol] + L-Valine [extracellular space] → ADP [cytosol] + Phosphate [cytosol] + H+ [cytosol] + L-Valine [cytosol]
   Genes: CYA_RS12285 or CYA_RS12275 or CYA_RS11640 or CYA_RS12280 or CYA_RS11645

17. D-Glucose-ABC transport, EC 7.5.2.-
   H2O [cytosol] + ATP [cytosol] + D-Glucose [extracellular space] → ADP [cytosol] + Phosphate [cytosol] + D-Glucose [cytosol] + H+ [cytosol]
   Genes: CYA_RS06795

Genes: CYA_RS05185, CYA_RS13020, CYA_RS06465, CYA_RS13025, CYA_RS12285, CYA_RS12275, CYA_RS11640, CYA_RS12280, CYA_RS11645, CYA_RS13250, CYA_RS08765, CYA_RS08770, CYA_RS11340, CYA_RS06795, CYA_RS06030, CYA_RS06040, CYA_RS10485, CYA_RS10480, CYA_RS12065, CYA_RS09040, CYA_RS07470